Oxidative Phosphorylation in an organism or community that the file does not name
Subsystem of CS_bin_14_pep (JianfengLiu1/Biohydrogen_GEMs_iMeta), a genome-scale metabolic model of an organism or community that the file does not name. It holds 9 reactions and 8 genes.
The model file names no subsystems; reactions are grouped by the subsystem or pathway that their identifiers have in BiGG, VMH, KEGG or MetaCyc, so a group may be only a fragment of its pathway.

- ADP [cytosol] + 4 H+ [periplasm] + Phosphate [cytosol] ⇌ ATP [cytosol] + H2O [cytosol] + 3 H+ [cytosol]. ATP synthase (four protons for one ATP) (periplasm) (EC 3.6.3.14), encoded by CS_bin_14_GM000483 or (CS_bin_14_GM000483 and CS_bin_14_GM000484).
- 4 H+ [cytosol] + 0.5 O2 [cytosol] + Ubiquinol-8 [cytosol] → H2O [cytosol] + 4 H+ [periplasm] + Ubiquinone-8 [cytosol]. Cytochrome oxidase bo3 (ubiquinol-8: 4 protons) (periplasm), no gene assigned.
- Formate [periplasm] + 2 H+ [cytosol] + Ubiquinone-8 [cytosol] → CO2 [periplasm] + H+ [periplasm] + Ubiquinol-8 [cytosol]. Formate dehydrogenase (quinone-8) (periplasm), encoded by CS_bin_14_GM001686.
- Formate [periplasm] + 2 H+ [cytosol] + Menaquinone 8 [cytosol] → CO2 [periplasm] + H+ [periplasm] + Menaquinol 8 [cytosol]. Formate Dehydrogenase (menaquinone-8) (periplasm), encoded by CS_bin_14_GM001686.
- 4 H+ [cytosol] + NADH [cytosol] + Ubiquinone-8 [cytosol] → 3 H+ [periplasm] + NAD+ [cytosol] + Ubiquinol-8 [cytosol]. NADH dehydrogenase (ubiquinone-8 & 3 protons) (periplasm) (EC 1.6.5.3), no gene assigned.
- H2O + Pyruvate + Ubiquinone-8 → Acetate + CO2 + Ubiquinol-8 in the cytosol. Pyruvate oxidase, encoded by CS_bin_14_GM000616.
- FADH2 + Ubiquinone-8 → FAD + Ubiquinol-8 in the cytosol. Succinate dehyrdogenase, encoded by CS_bin_14_GM000432.
- Ubiquinone-8 + Succinate → Fumarate + Ubiquinol-8 in the cytosol. Succinate dehydrogenase (irreversible), encoded by CS_bin_14_GM000432 or (CS_bin_14_GM000431 and CS_bin_14_GM000432).
- H+ + NADPH + Oxidized thioredoxin → NADP+ + Reduced thioredoxin in the cytosol. Thioredoxin reductase (NADPH) (EC 1.6.4.5, 1.8.1.9), encoded by CS_bin_14_GM000226 or CS_bin_14_GM000814.

Genes: CS_bin_14_GM000483, CS_bin_14_GM000484, CS_bin_14_GM001686, CS_bin_14_GM000616, CS_bin_14_GM000432, CS_bin_14_GM000431, CS_bin_14_GM000226, CS_bin_14_GM000814